iAN1128_hydrogen (SBGlab/PROMICON): Transport
Organism: an organism or community that the file does not name
168 reactions and 283 genes.
The model file names no subsystems; reactions are grouped by the subsystem or pathway that their identifiers have in BiGG, VMH, KEGG or MetaCyc, so a group may be only a fragment of its pathway.

- ATP [cytosol] + L-Glutamate [periplasm] + H2O [cytosol] → ADP [cytosol] + L-Glutamate [cytosol] + H [cytosol] + Orthophosphate [cytosol]. Glutamate-ABC transport, encoded by RPA2560 and RPA2561 and RPA2562 and RPA2563.
- L-Glutamate [periplasm] + Sodium [periplasm] ⇌ L-Glutamate [cytosol] + Sodium [cytosol]. GLUt4i, encoded by RPA2262.
- H [periplasm] + Succinate [periplasm] ⇌ H [cytosol] + Succinate [cytosol]. Succinate transport via TARP transporter, encoded by (RPA1975 and RPA1976 and RPA1977) or (RPA2047 and RPA2048 and RPA2049) or (RPA2541 and RPA2542 and RPA2543) or (RPA3458 and RPA3459) or (RPA4554 and RPA4555 and RPA4556).
- H [periplasm] + Succinate [periplasm] ⇌ H [cytosol] + Succinate [cytosol]. succinate transporter inout via proton symport, encoded by RPA2047 and RPA2782.
- H [periplasm] + L-Malate [periplasm] ⇌ H [cytosol] + L-Malate [cytosol]. Malate transport via TARP transporter, encoded by (RPA1975 and RPA1976 and RPA1977) or (RPA2047 and RPA2048 and RPA2049) or (RPA2541 and RPA2542 and RPA2543) or (RPA3458 and RPA3459) or (RPA4554 and RPA4555 and RPA4556).
- Fumarate [periplasm] + H [periplasm] ⇌ Fumarate [cytosol] + H [cytosol]. Fumarate transport via TARP transporter, encoded by (RPA1975 and RPA1976 and RPA1977) or (RPA2047 and RPA2048 and RPA2049) or (RPA2541 and RPA2542 and RPA2543) or (RPA3458 and RPA3459) or (RPA4554 and RPA4555 and RPA4556).
- Fumarate [periplasm] + H [periplasm] ⇌ Fumarate [cytosol] + H [cytosol]. fumarate transport inout via proton symport, encoded by RPA2047 and RPA2782.
- Citrate [periplasm] + H [periplasm] ⇌ Citrate [cytosol] + H [cytosol]. Citrate transport via TARP transporter, encoded by (RPA1782 and RPA1783 and RPA1784) or (RPA1975 and RPA1976 and RPA1977) or (RPA2047 and RPA2048 and RPA2049) or (RPA2541 and RPA2542 and RPA2543) or (RPA3458 and RPA3459) or (RPA4554 and RPA4555 and RPA4556).
- Biomass [cytosol] → Biomass [extraorganism]. External transport of Biomass_c, encoded by gapfilled.
- Diphosphate [cytosol] + H2O [cytosol] → H [periplasm] + 2 Orthophosphate [cytosol]. membrane-bound proton-translocating pyrophosphatase, encoded by RPA2731.
- H [periplasm] + (S)-Lactate [periplasm] ⇌ H [cytosol] + (S)-Lactate [cytosol]. L-lactate reversible transport via proton symport, encoded by RPA1136.
- H [periplasm] + Sodium [cytosol] ⇌ H [cytosol] + Sodium [periplasm]. Sodium/Proton antiporter, encoded by RPA3844.
- ATP [cytosol] + H2O [cytosol] + L-Valine [periplasm] → ADP [cytosol] + H [cytosol] + Orthophosphate [cytosol] + L-Valine [cytosol]. L-Valine-ABC transport, encoded by (RPA0985 and RPA0986 and RPA0987 and RPA0988 and RPA0989) or (RPA1738 and RPA1739 and RPA1740 and RPA1741) or (RPA1748 and RPA1749 and RPA1750 and RPA1751 and RPA1752) or (RPA1789 and RPA1791 and RPA1792 and RPA1793) or (RPA3722 and RPA3719 and RPA3720 and RPA3721 and RPA3723) or (RPA3722 and RPA3719 and RPA3720 and RPA3721 and RPA3724) or (RPA3722 and RPA3719 and RPA3720 and RPA3721 and RPA3725) or (RPA3806 and RPA3807 and RPA3808 and RPA3809 and RPA3810) or (RPA4019 and RPA4020 and RPA4021 and RPA4022 and RPA4023) or (RPA4025 and RPA4026 and RPA4027 and RPA4028 and RPA4029) or (RPA4034 and RPA4035 and RPA4036 and RPA4037 and RPA4038) or (RPA4041 and RPA4043 and RPA4044 and RPA4045 and RPA4046).
- ATP [cytosol] + H2O [cytosol] + L-Leucine [periplasm] → ADP [cytosol] + H [cytosol] + L-Leucine [cytosol] + Orthophosphate [cytosol]. L-Leucine-ABC transport, encoded by (RPA0985 and RPA0986 and RPA0987 and RPA0988 and RPA0989) or (RPA1738 and RPA1739 and RPA1740 and RPA1741) or (RPA1748 and RPA1749 and RPA1750 and RPA1751 and RPA1752) or (RPA1789 and RPA1791 and RPA1792 and RPA1793) or (RPA3722 and RPA3719 and RPA3720 and RPA3721 and RPA3723) or (RPA3722 and RPA3719 and RPA3720 and RPA3721 and RPA3724) or (RPA3722 and RPA3719 and RPA3720 and RPA3721 and RPA3725) or (RPA3806 and RPA3807 and RPA3808 and RPA3809 and RPA3810) or (RPA4019 and RPA4020 and RPA4021 and RPA4022 and RPA4023) or (RPA4025 and RPA4026 and RPA4027 and RPA4028 and RPA4029) or (RPA4034 and RPA4035 and RPA4036 and RPA4037 and RPA4038) or (RPA4041 and RPA4043 and RPA4044 and RPA4045 and RPA4046).
- ATP [cytosol] + H2O [cytosol] + L-Isoleucine [periplasm] → ADP [cytosol] + H [cytosol] + L-Isoleucine [cytosol] + Orthophosphate [cytosol]. L-Isoleucine-ABC transport, encoded by (RPA0985 and RPA0986 and RPA0987 and RPA0988 and RPA0989) or (RPA1738 and RPA1739 and RPA1740 and RPA1741) or (RPA1748 and RPA1749 and RPA1750 and RPA1751 and RPA1752) or (RPA1789 and RPA1791 and RPA1792 and RPA1793) or (RPA3722 and RPA3719 and RPA3720 and RPA3721 and RPA3723) or (RPA3722 and RPA3719 and RPA3720 and RPA3721 and RPA3724) or (RPA3722 and RPA3719 and RPA3720 and RPA3721 and RPA3725) or (RPA3806 and RPA3807 and RPA3808 and RPA3809 and RPA3810) or (RPA4019 and RPA4020 and RPA4021 and RPA4022 and RPA4023) or (RPA4025 and RPA4026 and RPA4027 and RPA4028 and RPA4029) or (RPA4034 and RPA4035 and RPA4036 and RPA4037 and RPA4038) or (RPA4041 and RPA4043 and RPA4044 and RPA4045 and RPA4046).
- Adenosine [periplasm] + H [periplasm] ⇌ Adenosine [cytosol] + H [cytosol]. Adenosine transport via H+/nucleoside symporter, encoded by RPA2168.
- Thymine [periplasm] + H [periplasm] ⇌ Thymine [cytosol] + H [cytosol]. Thymine transport via H+/nucleoside symporter, encoded by RPA2168.
- Guanosine [periplasm] + H [periplasm] ⇌ Guanosine [cytosol] + H [cytosol]. Guanosine transport via H+/nucleoside symporter, encoded by RPA2168.
- NADH [cytosol] + Ubiquinone-8 [cytosol] + 4.5 H [cytosol] ⇌ NAD [cytosol] + Ubiquinol [cytosol] + 3.5 H [periplasm]. NADH dehydrogenase (ubiquinone-8  4 protons), encoded by (RPA2937 and RPA2938 and RPA2939 and RPA2940 and RPA2941 and RPA2942 and RPA2943 and RPA2944 and RPA2945 and RPA2947 and RPA2949 and RPA2950 and RPA2951 and RPA2952) or (RPA4252 and RPA4254 and RPA4255 and RPA4256 and RPA4257 and RPA4258 and RPA4259 and RPA4260 and RPA4261 and RPA4262 and RPA4263 and RPA4264).
- NADH [cytosol] + NADP [cytosol] + 2 H [periplasm] → NAD [cytosol] + NADPH [cytosol] + 2 H [cytosol]. NAD(P) transhydrogenase, encoded by RPA4180 and RPA4181 and RPA4182.
- ATP [cytosol] + H2O [cytosol] + spermidine [periplasm] → ADP [cytosol] + H [cytosol] + Orthophosphate [cytosol] + Spermidine [cytosol]. Spermidine-ABC transport, encoded by RPA4160 and RPA4648 and RPA4649 and RPA4650.
- ATP [cytosol] + H2O [cytosol] + putrescine [periplasm] → ADP [cytosol] + H [cytosol] + Orthophosphate [cytosol] + Putrescine [cytosol]. Putrescine-ABC transport, encoded by (RPA2014 and RPA4158 and RPA4159 and RPA4160) or (RPA4160 and RPA4648 and RPA4649 and RPA4650).
- ATP [cytosol] + H2O [cytosol] + Orthophosphate [periplasm] ⇌ ADP [cytosol] + H [cytosol] + 2 Orthophosphate [cytosol]. Orthophosphate-ABC transport, encoded by (RPA4777 and RPA4778 and RPA4780) or (RPA4777 and RPA4779 and RPA4780).
- Ubiquinol [cytosol] + 2.5 H [cytosol] + 0.5 Oxygen [cytosol] → Ubiquinone-8 [cytosol] + H2O [cytosol] + 2.5 H [periplasm]. cytochrome oxidase bo3 (ubiquinol-8 2.5 protons), encoded by RPA1016 or RPA1192 or RPA1193.
- 4-Coumarate [extraorganism] ⇌ 4-Coumarate [periplasm]. XR259, no gene assigned.
- 4-Coumarate [periplasm] + H [periplasm] ⇌ 4-Coumarate [cytosol] + H [cytosol]. 4-coumarate transport via TARP transporter, encoded by RPA1782 and RPA1783 and RPA1784.
- 4-Hydroxybenzoate [extraorganism] ⇌ 4-Hydroxybenzoate [periplasm]. XR260, no gene assigned.
- 4-Hydroxybenzoate [periplasm] ⇌ 4-Hydroxybenzoate [cytosol]. 4-hydroxybenzoate membrane transport, encoded by RPA4662.
- Co2 [extraorganism] ⇌ Co2 [periplasm]. External transport of Cobalt, encoded by gapfilled.
- Acetate [extraorganism] → Acetate [periplasm]. External transport of acetate, encoded by gapfilled.
- Acetate [periplasm] + H [periplasm] ⇌ Acetate [cytosol] + H [cytosol]. Acetate transport via proton symport, encoded by RPA0198.
- Cobamidecoenzyme [extraorganism] → Cobamidecoenzyme [periplasm]. External transport of cobalamine, encoded by RPA0720 and RPA0722 and RPA0723.
- ATP [cytosol] + Cobamidecoenzyme [periplasm] + H2O [cytosol] → ADP [cytosol] + Cobamidecoenzyme [cytosol] + H [cytosol] + Orthophosphate [cytosol]. cobalamine transport via ABC system, encoded by gapfilled.
- 2-Oxoglutarate [extraorganism] ⇌ 2-Oxoglutarate [periplasm]. XR261, no gene assigned.
- 2-Oxoglutarate [periplasm] + H [periplasm] ⇌ 2-Oxoglutarate [cytosol] + H [cytosol]. 2-oxoglutarate reversible transport via symport, encoded by RPA0851.
- D-Alanyl-D-alanine [extraorganism] ⇌ D-Alanyl-D-alanine [periplasm]. XR262, no gene assigned.
- L-Arginine [extraorganism] ⇌ L-Arginine [periplasm]. XR263, no gene assigned.
- ATP [cytosol] + L-Arginine [periplasm] + H2O [cytosol] → ADP [cytosol] + L-Arginine [cytosol] + H [cytosol] + Orthophosphate [cytosol]. Arginine-ABC transport, encoded by RPA2560 and RPA2561 and RPA2562 and RPA2563.
- L-Asparagine [extraorganism] ⇌ L-Asparagine [periplasm]. XR264, no gene assigned.
- ATP [cytosol] + L-Asparagine [periplasm] + H2O [cytosol] → ADP [cytosol] + L-Asparagine [cytosol] + H [cytosol] + Orthophosphate [cytosol]. Asparagine-ABC transport, encoded by RPA2560 and RPA2561 and RPA2562 and RPA2563.
- L-Aspartate [extraorganism] ⇌ L-Aspartate [periplasm]. XR265, no gene assigned.
- ATP [cytosol] + L-Aspartate [periplasm] + H2O [cytosol] → ADP [cytosol] + L-Aspartate [cytosol] + H [cytosol] + Orthophosphate [cytosol]. Aspartate-ABC transport, encoded by RPA2560 and RPA2561 and RPA2562 and RPA2563.
- Benzoate [extraorganism] ⇌ Benzoate [periplasm]. XR266, no gene assigned.
- Benzoate [periplasm] ⇌ Benzoate [cytosol]. Benzoate membrane transport, encoded by RPA2798.
- Biotin [extraorganism] ⇌ Biotin [periplasm]. External transport of Biotin, encoded by gapfilled.
- ATP [cytosol] + Biotin [periplasm] + H2O [cytosol] → ADP [cytosol] + Biotin [cytosol] + H [cytosol] + Orthophosphate [cytosol]. Biotin ABC transporter, encoded by RPA2447.
- Calcium [extraorganism] ⇌ Calcium [periplasm]. External transport of Calcium, encoded by gapfilled.
- ATP [cytosol] + Calcium [periplasm] + H2O [cytosol] → ADP [cytosol] + Calcium [cytosol] + H [cytosol] + Orthophosphate [cytosol]. calcium transport via ABC system, encoded by RPA2893.
- VitaminB12 [periplasm] ⇌ VitaminB12 [extraorganism]. External transport of Cob(I)alamin, encoded by gapfilled.
- Cadmium [extraorganism] ⇌ Cadmium [periplasm]. External transport of Cadmium, encoded by gapfilled.
- Cadmium [cytosol] + H [periplasm] + Potassium [periplasm] ⇌ Cadmium [periplasm] + H [cytosol] + Potassium [cytosol]. cadminum transport out via antiport, encoded by RPA0220.
- H [periplasm] + Potassium [periplasm] + Zinc [cytosol] ⇌ H [cytosol] + Potassium [cytosol] + Zinc [periplasm]. ZN2t4, encoded by RPA0220.
- Potassium [periplasm] ⇌ Potassium [cytosol]. Potassium uptake, encoded by RPA4389.
- Zinc [extraorganism] ⇌ Zinc [periplasm]. External transport of Zinc, encoded by gapfilled.
- ATP [cytosol] + H2O [cytosol] + Zinc [periplasm] → ADP [cytosol] + H [cytosol] + Orthophosphate [cytosol] + Zinc [cytosol]. Zinc-ABC transport, encoded by RPA0858 and RPA0859 and RPA0860.
- Choline [extraorganism] ⇌ Choline [periplasm]. XR267, no gene assigned.
- ATP [cytosol] + Choline [periplasm] + H2O [cytosol] → ADP [cytosol] + Choline [cytosol] + H [cytosol] + Orthophosphate [cytosol]. Choline-ABC transport, encoded by RPA2039 and RPA2040.
- Chloride [extraorganism] ⇌ Chloride [periplasm]. External transport of Chloride, encoded by gapfilled.
- Chloride [periplasm] + H [cytosol] ⇌ Chloride [cytosol] + H [periplasm]. CIC Cl- Channel, encoded by RPA1465 or RPA3953.
- CO2 [extraorganism] ⇌ CO2 [periplasm]. External transport of CO2, encoded by gapfilled.
- Cu2+ [extraorganism] ⇌ Cu2+ [periplasm]. External transport of Copper2, encoded by gapfilled.
- ATP [cytosol] + Cu2+ [periplasm] + H2O [cytosol] → ADP [cytosol] + Cu2+ [cytosol] + H [cytosol] + Orthophosphate [cytosol]. Copper transport via ABC system, encoded by RPA0013 or RPA1660.
- ATP [cytosol] + Cu2+ [cytosol] + H2O [cytosol] → ADP [cytosol] + Cu2+ [periplasm] + H [cytosol] + Orthophosphate [cytosol]. Copper export via ATPase, encoded by RPA1660.
- L-Cysteine [extraorganism] ⇌ L-Cysteine [periplasm]. XR268, no gene assigned.
- ATP [cytosol] + L-Cysteine [periplasm] + H2O [cytosol] → ADP [cytosol] + L-Cysteine [cytosol] + H [cytosol] + Orthophosphate [cytosol]. cystine-ABC transport, encoded by RPA2560 and RPA2561 and RPA2562 and RPA2563.
- 5'-Deoxyadenosine [extraorganism] ⇌ 5'-Deoxyadenosine [cytosol]. XR269, no gene assigned.
- Fe2 [extraorganism] ⇌ Fe2 [periplasm]. External transport of Fe2+, encoded by gapfilled.
- ATP [cytosol] + Fe2 [periplasm] + H2O [cytosol] → ADP [cytosol] + Fe2 [cytosol] + H [cytosol] + Orthophosphate [cytosol]. iron (II) transport via ABC system, encoded by (RPA0149 and RPA0150 and RPA0151) or (RPA2118 and RPA2119 and RPA2120) or (RPA2308 and RPA2309 and RPA2310).
- Fe3 [extraorganism] ⇌ Fe3 [periplasm]. External transport of Fe3+, encoded by gapfilled.
- ATP [cytosol] + Fe3 [periplasm] + H2O [cytosol] → ADP [cytosol] + Fe3 [cytosol] + H [cytosol] + Orthophosphate [cytosol]. Fe3+-ABC transport, encoded by RPA0722 and RPA0723 and RPA0720 and RPA2382 and RPA2383 and RPA2085.
- D-Fructose [extraorganism] ⇌ D-Fructose [periplasm]. XR270, no gene assigned.
- L-Glutamine [extraorganism] ⇌ L-Glutamine [periplasm]. XR271, no gene assigned.
- ATP [cytosol] + L-Glutamine [periplasm] + H2O [cytosol] → ADP [cytosol] + L-Glutamine [cytosol] + H [cytosol] + Orthophosphate [cytosol]. Glutamine-ABC transport, encoded by RPA2560 and RPA2561 and RPA2562 and RPA2563.
- L-Glutamate [periplasm] ⇌ L-Glutamate [extraorganism]. External transport of L-Glutamate, encoded by gapfilled.
- Betaine [extraorganism] ⇌ Betaine [periplasm]. XR272, no gene assigned.
- ATP [cytosol] + Betaine [periplasm] + H2O [cytosol] → ADP [cytosol] + Betaine [cytosol] + H [cytosol] + Orthophosphate [cytosol]. Betaine-ABC transport, encoded by RPA2039 and RPA2040.
- glycerol-3-phosphate [extraorganism] ⇌ glycerol-3-phosphate [periplasm]. External transport of sn-Glycerol 3-phosphate, encoded by gapfilled.
- ATP [cytosol] + glycerol-3-phosphate [periplasm] + H2O [cytosol] → ADP [cytosol] + sn-Glycerol3-phosphate [cytosol] + H [cytosol] + Orthophosphate [cytosol]. sn-Glycerol ABC transport, encoded by (RPA0055 and RPA0056 and RPA0057 and RPA0058) or (RPA0055 and RPA0056 and RPA0057 and RPA4788).
- Glycerol [extraorganism] ⇌ Glycerol [periplasm]. XR273, no gene assigned.
- ATP [cytosol] + Glycerol [periplasm] + H2O [cytosol] → ADP [cytosol] + Glycerol [cytosol] + H [cytosol] + Orthophosphate [cytosol]. Glycerol-ABC transport, encoded by RPA4404 and RPA4407 and RPA4406 and RPA4408 and RPA4409.
- Glutathionedisulfide [extraorganism] ⇌ Glutathionedisulfide [periplasm]. XR274, no gene assigned.
- Glutathione [extraorganism] ⇌ Glutathione [periplasm]. XR275, no gene assigned.
- ATP [cytosol] + Glutathione [periplasm] + H2O [cytosol] → ADP [cytosol] + Glutathione [cytosol] + H [cytosol] + Orthophosphate [cytosol]. Reduced Glutathione-ABC transport, encoded by (RPA0099 and RPA0100 and RPA0101 and RPA0102) or (RPA0755 and RPA0758 and RPA0759 and RPA0760 and RPA0762) or (RPA1214 and RPA1215 and RPA1216 and RPA1218) or (RPA1444 and RPA1445 and RPA1446 and RPA1447 and RPA1448) or (RPA1470 and RPA1471 and RPA1472 and RPA1473) or (RPA2327 and RPA2328 and RPA2329 and RPA2330) or (RPA2643 and RPA2644 and RPA2645 and RPA2646).
- H2O [extraorganism] ⇌ H2O [periplasm]. External transport of H2O, encoded by gapfilled.
- Hydrogen [extraorganism] ⇌ Hydrogen [periplasm]. External transport of Hydrogen, encoded by gapfilled.
- Hydrogen [periplasm] ⇌ Hydrogen [cytosol]. Hydrogen transport via diffusion, encoded by gapfilled.
- L-Histidine [extraorganism] ⇌ L-Histidine [periplasm]. XR276, no gene assigned.
- ATP [cytosol] + H2O [cytosol] + L-Histidine [periplasm] → ADP [cytosol] + H [cytosol] + L-Histidine [cytosol] + Orthophosphate [cytosol]. histidine-ABC transport, encoded by RPA2560 and RPA2561 and RPA2562 and RPA2563.
- Photon [extraorganism] → Photon [cytosol]. External transport of Photon, encoded by gapfilled.
- Hydrogen [extraorganism] ⇌ H [periplasm]. External transport of H+, encoded by gapfilled.
- L-Isoleucine [periplasm] ⇌ L-Isoleucine [extraorganism]. External transport of L-Isoleucine, encoded by gapfilled.
- Potassium [extraorganism] ⇌ Potassium [periplasm]. External transport of Potassium, encoded by gapfilled.
- ATP [cytosol] + H2O [cytosol] + Potassium [periplasm] → ADP [cytosol] + H [cytosol] + Potassium [cytosol] + Orthophosphate [cytosol]. Potassium ABC transporter, encoded by RPA3000 and RPA3001 and RPA3002 and RPA3003 and RPA3004.
- (S)-Lactate [periplasm] ⇌ (R)-Lactate [extraorganism]. External transport of (S)-Lactate, encoded by gapfilled.
- L-Leucine [periplasm] ⇌ L-Leucine [extraorganism]. External transport of L-Leucine, encoded by gapfilled.
- L-Lysine [extraorganism] ⇌ L-Lysine [periplasm]. XR277, no gene assigned.
- ATP [cytosol] + H2O [cytosol] + L-Lysine [periplasm] → ADP [cytosol] + H [cytosol] + L-Lysine [cytosol] + Orthophosphate [cytosol]. Lysine-ABC transport, encoded by RPA2560 and RPA2561 and RPA2562 and RPA2563.
- Maltose [extraorganism] ⇌ Maltose [periplasm]. External transport of Maltose, encoded by gapfilled.
- ATP [cytosol] + H2O [cytosol] + Maltose [periplasm] → ADP [cytosol] + H [cytosol] + Maltose [cytosol] + Orthophosphate [cytosol]. Maltose-ABC transport, encoded by RPA3468 and RPA3469 and RPA3470 and RPA3471.
- D-Mannose [extraorganism] ⇌ D-Mannose [periplasm]. XR278, no gene assigned.
- L-Methionine [periplasm] ⇌ L-Methionine [extraorganism]. External transport of L-Methionine, encoded by gapfilled.
- Magnesium [extraorganism] ⇌ Magnesium [periplasm]. External transport of Magnesium, encoded by gapfilled.
- Magnesium [periplasm] ⇌ Magnesium [cytosol]. Mg2 transport via permease, encoded by RPA3163 or RPA3727 or RPA4441.
- ATP [cytosol] + H2O [cytosol] + Magnesium [periplasm] → ADP [cytosol] + H [cytosol] + Magnesium [cytosol] + Orthophosphate [cytosol]. magnesium transport via ABC system, encoded by (RPA1259 and RPA0863) or (RPA1259 and RPA2025) or (RPA1259 and RPA3163) or (RPA1259 and RPA4441).
- Mn2 [extraorganism] ⇌ Mn2 [periplasm]. External transport of Manganese, encoded by gapfilled.
- H [periplasm] + Mn2 [periplasm] → H [cytosol] + Mn2 [cytosol]. manganese transport in via proton symport, encoded by RPA0811 or RPA2706 or RPA3291.
- Molybdate [extraorganism] ⇌ Molybdate [periplasm]. External transport of Molybdate, encoded by gapfilled.
- ATP [cytosol] + H2O [cytosol] + Molybdate [periplasm] → ADP [cytosol] + H [cytosol] + Molybdate [cytosol] + Orthophosphate [cytosol]. molybdate transport via ABC system, encoded by RPA4715 and RPA4716 and RPA4717.
- Nitrogen [extraorganism] ⇌ Nitrogen [periplasm]. XR279, no gene assigned.
- Sodium [extraorganism] ⇌ Sodium [periplasm]. External transport of Sodium, encoded by gapfilled.
- NH3 [extraorganism] ⇌ NH3 [periplasm]. External transport of NH3, encoded by gapfilled.
- Nitrate [extraorganism] ⇌ Nitrate [periplasm]. External transport of Nitrate, encoded by gapfilled.
- ATP [cytosol] + H2O [cytosol] + Nitrate [periplasm] → ADP [cytosol] + H [cytosol] + Nitrate [cytosol] + Orthophosphate [cytosol]. Nitrate-ABC transport, encoded by (RPA2112 and RPA2113 and RPA2114) or (RPA2631 and RPA2632 and RPA2633).
- Oxygen [extraorganism] ⇌ Oxygen [periplasm]. External transport of Oxygen, encoded by gapfilled.
- Lead [extraorganism] ⇌ Lead [periplasm]. External transport of Lead, encoded by gapfilled.
- Heme [extraorganism] ⇌ Heme [periplasm]. XR280, no gene assigned.
- ATP [cytosol] + H2O [cytosol] + Heme [periplasm] → ADP [cytosol] + H [cytosol] + Heme [cytosol] + Orthophosphate [cytosol]. Heme- ABC transport, encoded by RPA0203 and RPA0204 and RPA0205.
- Phenol [extraorganism] ⇌ Phenol [periplasm]. XR281, no gene assigned.
- ATP [cytosol] + H2O [cytosol] + Phenol [periplasm] → ADP [cytosol] + H [cytosol] + Phenol [cytosol] + Orthophosphate [cytosol]. Phenol transport via ABC system, encoded by RPA4086 and RPA4087.
- Pimelate [extraorganism] ⇌ Pimelate [periplasm]. XR282, no gene assigned.
- ATP [cytosol] + H2O [cytosol] + Pimelate [periplasm] → ADP [cytosol] + H [cytosol] + Orthophosphate [cytosol] + Pimelate [cytosol]. Pimelate transport via ABC system, encoded by (RPA3722 and RPA3719 and RPA3720 and RPA3721 and RPA3723) or (RPA3722 and RPA3719 and RPA3720 and RPA3721 and RPA3724) or (RPA3722 and RPA3719 and RPA3720 and RPA3721 and RPA3725).
- Orthophosphate [extraorganism] ⇌ Orthophosphate [periplasm]. External transport of Orthophosphate, encoded by gapfilled.
- Pantothenate [extraorganism] ⇌ Pantothenate [periplasm]. External transport of pantothenate, encoded by gapfilled.
- Sodium [periplasm] + Pantothenate [periplasm] ⇌ Sodium [cytosol] + Pantothenate [cytosol]. Pantothenate Sodium symporter, encoded by gapfilled.
- L-Proline [extraorganism] ⇌ L-Proline [periplasm]. XR283, no gene assigned.
- ATP [cytosol] + L-Proline [periplasm] + H2O [cytosol] → ADP [cytosol] + L-Proline [cytosol] + H [cytosol] + Orthophosphate [cytosol]. Proline-ABC transport, encoded by RPA2039 and RPA2040.
- putrescine [periplasm] ⇌ putrescine [extraorganism]. External transport of Putrescine, encoded by gapfilled.
- Pyruvate [extraorganism] ⇌ Pyruvate [periplasm]. XR284, no gene assigned.
- H [periplasm] + Pyruvate [periplasm] ⇌ H [cytosol] + Pyruvate [cytosol]. Pyruvate transport via TARP transporter, encoded by (RPA1975 and RPA1976 and RPA1977) or (RPA2047 and RPA2048 and RPA2049) or (RPA2541 and RPA2542 and RPA2543) or (RPA3458 and RPA3459) or (RPA4554 and RPA4555 and RPA4556).
- D-Ribose [extraorganism] ⇌ D-Ribose [periplasm]. XR285, no gene assigned.
- ATP [cytosol] + H2O [cytosol] + D-Ribose [periplasm] → ADP [cytosol] + H [cytosol] + Orthophosphate [cytosol] + D-Ribose [cytosol]. Ribose-ABC transport, encoded by RPA4576 and RPA4477 and RPA4475 and RPA4478.
- L-Cysteate [extraorganism] ⇌ L-Cysteate [periplasm]. External transport of L-Cysteate, encoded by gapfilled.
- ATP [cytosol] + L-Cysteate [periplasm] + H2O [cytosol] → ADP [cytosol] + L-Cysteate [cytosol] + H [cytosol] + Orthophosphate [cytosol]. cysteate transport via ABC system, encoded by (RPA1362 and RPA1363 and RPA1364) or (RPA2608 and RPA2611 and RPA2610) or (RPA2613 and RPA2611 and RPA2610) or (RPA2622 and RPA2623 and RPA2624).
- sulfate [extraorganism] ⇌ sulfate [periplasm]. External transport of Sulfate, encoded by gapfilled.
- ATP [cytosol] + H2O [cytosol] + sulfate [periplasm] → ADP [cytosol] + H [cytosol] + Orthophosphate [cytosol] + Sulfate [cytosol]. Sulfate-ABC transport, encoded by RPA0747 and RPA0748 and RPA0749 and RPA0750.
- H [periplasm] + sulfate [periplasm] ⇌ H [cytosol] + Sulfate [cytosol]. sulfate transport in via proton symport, encoded by RPA4326.
- spermidine [periplasm] ⇌ spermidine [extraorganism]. External transport of Spermidine, encoded by gapfilled.
- Succinate [periplasm] ⇌ Succinate [extraorganism]. External transport of Succinate, encoded by gapfilled.
- Sucrose [extraorganism] ⇌ Sucrose [periplasm]. XR286, no gene assigned.
- ATP [cytosol] + H2O [cytosol] + Sucrose [periplasm] → ADP [cytosol] + H [cytosol] + Orthophosphate [cytosol] + Sucrose [cytosol]. Sucrose-ABC transport, encoded by RPA3469 and RPA3470 and RPA3468 and RPA3471.
- Sulfoacetic acid [periplasm] → Sulfoacetic acid [extraorganism]. External transport of Sulfoacetate, no gene assigned.
- Taurine [extraorganism] ⇌ Taurine [periplasm]. External transport of Taurine, encoded by RPA0538 or RPA1774 or RPA2419 or RPA4784.
- ATP [cytosol] + H2O [cytosol] + Taurine [periplasm] → ADP [cytosol] + H [cytosol] + Orthophosphate [cytosol] + Taurine [cytosol]. Taurine-ABC transport, encoded by (RPA1401 and RPA1410 and RPA4162 and RPA4163) or (RPA2622 and RPA2623 and RPA2624).
- thiamine [extraorganism] ⇌ thiamine [periplasm]. External transport of Thiamin, encoded by gapfilled.
- ATP [cytosol] + H2O [cytosol] + thiamine [periplasm] → ADP [cytosol] + H [cytosol] + Orthophosphate [cytosol] + Thiamine [cytosol]. Thiamin-ABC transport, encoded by gapfilled.
- Trehalose [extraorganism] ⇌ Trehalose [periplasm]. XR287, no gene assigned.
- ATP [cytosol] + H2O [cytosol] + Trehalose [periplasm] → ADP [cytosol] + H [cytosol] + Orthophosphate [cytosol] + Trehalose [cytosol]. Trehalose-ABC transport, encoded by RPA3469 and RPA3470 and RPA3468 and RPA3471.
- thiosulfate [extraorganism] ⇌ thiosulfate [periplasm]. External transport of Thiosulfate, encoded by gapfilled.
- ATP [cytosol] + H2O [cytosol] + thiosulfate [periplasm] → ADP [cytosol] + H [cytosol] + Orthophosphate [cytosol] + Thiosulfate [cytosol]. Thiosulfate-ABC transport, encoded by RPA0747 and RPA0748 and RPA0749 and RPA0750.
- Urea [periplasm] ⇌ Urea [extraorganism]. External transport of Urea, encoded by gapfilled.
- L-Valine [periplasm] ⇌ L-Valine [extraorganism]. External transport of L-Valine, encoded by gapfilled.
- Vanillate [extraorganism] ⇌ Vanillate [periplasm]. XR288, no gene assigned.
- H [periplasm] + Vanillate [periplasm] ⇌ H [cytosol] + Vanillate [cytosol]. vanillate/proton symport transport, encoded by RPA1079.
- Vitamin B12 [periplasm] ⇌ Vitamin B12 [extraorganism]. External transport of Vitamin B12, encoded by gapfilled.
- Co2 [periplasm] ⇌ Co2 [cytosol]. Cobalt transporter, encoded by RPA3727.
- ATP [cytosol] + Vitamin B12 [periplasm] + H2O [cytosol] → ADP [cytosol] + Vitamin B12 [cytosol] + H [cytosol] + Orthophosphate [cytosol]. Vitamin ABC transport, encoded by gapfilled.
- ATP [cytosol] + H2O [cytosol] + L-Methionine [periplasm] → ADP [cytosol] + H [cytosol] + L-Methionine [cytosol] + Orthophosphate [cytosol]. L-Methionine ABC transport, encoded by (RPA1426 and RPA1427 and RPA1428) or (RPA2359 and RPA2360 and RPA2361).
- H [cytosol] + Orthophosphate [cytosol] → H [periplasm] + Orthophosphate [periplasm]. phosphate transporter in via proton symporter, encoded by RPA2281.
- H2O [cytosol] ⇌ H2O [periplasm]. H2Ot5, encoded by RPA2485.
- NH3 [periplasm] ⇌ NH3 [cytosol]. Ammonia transport via diffusion, encoded by RPA0273 and RPA0275.
- CO2 [periplasm] ⇌ CO2 [cytosol]. CO2 transport via diffusion, encoded by RPA3727.
- Oxygen [periplasm] ⇌ Oxygen [cytosol]. O2 transport via diffusion, encoded by gapfilled.
- ATP [cytosol] + Cadmium [cytosol] + H2O [cytosol] → ADP [cytosol] + Cadmium [periplasm] + H [cytosol] + Orthophosphate [cytosol]. cadmium transport out via ABC system, encoded by RPA3260.
- ATP [cytosol] + H2O [cytosol] + Sulfoacetic acid [periplasm] → ADP [cytosol] + H [cytosol] + Orthophosphate [cytosol] + Sulfoacetic acid [cytosol]. sulfoacetate transport via ABC system, encoded by (RPA1362 and RPA1363 and RPA1364) or (RPA2608 and RPA2611 and RPA2610) or (RPA2613 and RPA2611 and RPA2610) or (RPA2622 and RPA2623 and RPA2624).
- ATP [cytosol] + H2O [cytosol] + Urea [periplasm] ⇌ ADP [cytosol] + H [cytosol] + Orthophosphate [cytosol] + Urea [cytosol]. Urea-ABC transport, encoded by RPA1250 and RPA1251 and RPA1252 and RPA1253 and RPA1254 and RPA3669 and RPA3668 and RPA3667 and RPA3666 and RPA3665.
- ATP [cytosol] + VitaminB12 [periplasm] + H2O [cytosol] → ADP [cytosol] + VitaminB12 [cytosol] + H [cytosol] + Orthophosphate [cytosol]. Cob(1)alamin transport via ABC system, encoded by gapfilled.
- 2 Ferricytochromec [cytosol] + Ubiquinol [cytosol] + 2 H [cytosol] ⇌ 2 Ferrocytochromec [cytosol] + Ubiquinone-8 [cytosol] + 4 H [periplasm]. ubiquinol-cytochrome c reductase, iron-sulfur protein, encoded by RPA1016 or RPA1192 or RPA1193.
- 4 Ferrocytochromec [cytosol] + 8 H [cytosol] + Oxygen [cytosol] → 4 Ferricytochromec [cytosol] + 2 H2O [cytosol] + 4 H [periplasm]. Ferrocytochrome-c:oxygen oxidoreductase, encoded by (RPA0016 and RPA0017 and RPA0018 and RPA0019) or (RPA0831 and RPA0832 and RPA0836) or (RPA3306 and RPA4145). Closed in the default model.

Genes: RPA2560, RPA2561, RPA2562, RPA2563, RPA0198, RPA1016, RPA1192, RPA1193, RPA4662, RPA4086, RPA4087, RPA3469, RPA3470, RPA3468, RPA3471, RPA2798, RPA0016, RPA0017, RPA0018, RPA0019, RPA0831, RPA0832, RPA0836, RPA3306, RPA4145, RPA1465, RPA3953, RPA0203, RPA0204, RPA0205, RPA0747, RPA0748, RPA0749, RPA0750, RPA0220, RPA1975, RPA1976, RPA1977, RPA2047, RPA2048, RPA2049, RPA2541, RPA2542, RPA2543, RPA3458, RPA3459, RPA4554, RPA4555, RPA4556, RPA1782, RPA1783, RPA1784, RPA0149, RPA0150, RPA0151, RPA2118, RPA2119, RPA2120, RPA2308, RPA2309, RPA2310, gapfilled, RPA4404, RPA4407, RPA4406, RPA4408, RPA4409, RPA2262, RPA2731, RPA1136, RPA3000, RPA3001, RPA3002, RPA3003, RPA3004, RPA3844, RPA0851, RPA0985, RPA0986, RPA0987, RPA0988, RPA0989, RPA1738, RPA1739, RPA1740, RPA1741, RPA1748, RPA1749, RPA1750, RPA1751, RPA1752, RPA1789, RPA1791, RPA1792, RPA1793, RPA3722, RPA3719, RPA3720, RPA3721, RPA3723, RPA3724, RPA3725, RPA3806, RPA3807, RPA3808, RPA3809, RPA3810, RPA4019, RPA4020, RPA4021, RPA4022, RPA4023, RPA4025, RPA4026, RPA4027, RPA4028, RPA4029, RPA4034, RPA4035, RPA4036, RPA4037, RPA4038, RPA4041, RPA4043, RPA4044, RPA4045, RPA4046, RPA3163, RPA3727, RPA4441, RPA4715, RPA4716, RPA4717, RPA2168, RPA2937, RPA2938, RPA2939, RPA2940, RPA2941, RPA2942, RPA2943, RPA2944, RPA2945, RPA2947, RPA2949, RPA2950, RPA2951, RPA2952, RPA4252, RPA4254, RPA4255, RPA4256, RPA4257, RPA4258, RPA4259, RPA4260, RPA4261, RPA4262, RPA4263, RPA4264, RPA0099, RPA0100, RPA0101, RPA0102, RPA0755, RPA0758, RPA0759, RPA0760, RPA0762, RPA1214, RPA1215, RPA1216, RPA1218, RPA1444, RPA1445, RPA1446, RPA1447, RPA1448, RPA1470, RPA1471, RPA1472, RPA1473, RPA2327, RPA2328, RPA2329, RPA2330, RPA2643, RPA2644, RPA2645, RPA2646, RPA2039, RPA2040, RPA4180, RPA4181, RPA4182, RPA4160, RPA4648, RPA4649, RPA4650, RPA2014, RPA4158, RPA4159, RPA4777, RPA4778, RPA4780, RPA4779, RPA4576, RPA4477, RPA4475, RPA4478, RPA0013, RPA1660, RPA4326, RPA0055, RPA0056, RPA0057, RPA0058, RPA4788, RPA1079, RPA0720, RPA0722, RPA0723, RPA0538, RPA1774, RPA2419, RPA4784, RPA0858, RPA0859, RPA0860, RPA2112, RPA2113, RPA2114, RPA2631, RPA2632, RPA2633, RPA1401, RPA1410, RPA4162, RPA4163, RPA2622, RPA2623, RPA2624, RPA2382, RPA2383, RPA2085, RPA4389, RPA1426, RPA1427, RPA1428, RPA2359, RPA2360, RPA2361, RPA2447, RPA2281, RPA2485, RPA0273, RPA0275, RPA3260, RPA2782, RPA1362, RPA1363, RPA1364, RPA2608, RPA2611, RPA2610, RPA2613, RPA0811, RPA2706, RPA3291, RPA1250, RPA1251, RPA1252, RPA1253, RPA1254, RPA3669, RPA3668, RPA3667, RPA3666, RPA3665, RPA2893, RPA1259, RPA0863, RPA2025